One subsystem of AGORA2 Salmonella enterica subsp enterica serovar Enteritidis str 607308 9, a genome-scale metabolic model of Salmonella enterica subsp enterica serovar Enteritidis str 607308 9, version 2.01: 6 reactions and 4 genes.

reaction | equation | compartment | EC | gene rule | PMID
L-ascorbate 6-phosphate lactonase | L-ascorbate-6-phosphate + H2O -> 3-keto-L-gulonate-6-phosphate + H+ | cytosol | 3.1.1.- | SEEE3089_RS31320 | -
galactarate dehydratase | D-Galactarate -> 5-Dehydro-4-deoxy-D-glucarate + H2O | cytosol | 4.2.1.42 | SEEE3089_RS36650 | -
5-dehydro-4-deoxyglucarate aldolase | 5-Dehydro-4-deoxy-D-glucarate -> 2-Hydroxy-3-oxopropanoate + Pyruvate | cytosol | 4.1.2.20 | SEEE3089_RS36645 | -
2-dehydro-3-deoxyglucarate aldolase (EC 4.1.2.20) | 2-Hydroxy-3-oxopropanoate + Pyruvate <-> 2-Dehydro-3-deoxy-D-glucarate | cytosol | 4.1.2.20 | SEEE3089_RS36645 | -
glucarate dehydratase | D-glucarate(2-) -> 5-Dehydro-4-deoxy-D-glucarate + H2O | cytosol | 4.2.1.40 | SEEE3089_RS35210 | -
D-glucarate hydro-lyase | D-glucarate(2-) -> 2-Dehydro-3-deoxy-D-glucarate + H2O | cytosol | 4.2.1.40 | SEEE3089_RS35210 | -

Subsystem: Ascorbate and aldarate metabolism